BovataMiyake (maureencarey/paradigm): Pyrimidine metabolism
Organism: an organism or community that the file does not name
3 reactions and 3 genes.
The model file names no subsystems; reactions are grouped by the subsystem or pathway that their identifiers have in BiGG, VMH, KEGG or MetaCyc, so a group may be only a fragment of its pathway.

- L-Aspartate + Carbamoyl phosphate → N-Carbamoyl-L-aspartate + Phosphate in the cytoplasm. Aspartate carbamoyltransferase, cytosol (EC 2.1.3.2), encoded by BOVATA_026910-t37_1-p1.
- N-Carbamoyl-L-aspartate → (S)-Dihydroorotate + H2O + H+ in the cytoplasm. Dihydroorotase (EC 3.5.2.3), encoded by BOVATA_000370-t37_1-p1.
- (S)-Dihydroorotate + H+ + O2 → Hydrogen peroxide + Orotate in the cytoplasm. Dihydroorotate oxidase, mitochondria (EC 1.3.99.11), encoded by BOVATA_023260-t37_1-p1.